One subsystem of 161_or_mb1_mdr_rdr_dp_mb2_lib_bz_fix (JorgeAEP/JorgeEspejel_MasterThesis), a genome-scale metabolic model of an organism or community that the file does not name: 18 reactions and 9 genes.
The model file names no subsystems; reactions are grouped by the subsystem or pathway that their identifiers have in BiGG, VMH, KEGG or MetaCyc, so a group may be only a fragment of its pathway.

1. Betaine-aldehyde dehydrogenase, EC 1.2.1.8
   Betaine aldehyde + H2O + NADP+ → Glycine betaine + 2 H+ + NADPH  (cytosol)
   Rhea 30067, 30068; KEGG R02566; MetaNetX MNXR96238

2. Glycine betaine demethylase
   Glycine betaine + H2O + O2 → N,N-Dimethylglycine + Formaldehyde + Hydrogen peroxide  (cytosol)
   Genes: JKJGDJ_00896

3. Dimethylglycine dehydrogenase
   N,N-Dimethylglycine + H2O + NAD+ ⇌ Formaldehyde + H+ + NADH + Sarcosine  (cytosol)
   Genes: JKJGDJ_01934

4. Carnitine 3 dehydrogenase
   L-Carnitine + NAD+ → 3 dehydrocarnitine + H+ + NADH  (cytosol)

5. 3 oxoacid CoA transferase  Succinyl CoA dehydrocarnitine
   3 dehydrocarnitine + Succinyl-CoA → 3 dehydrocarnitine coenzyme A + Succinate  (cytosol)

6. Glycine betaine CoA C acetyltransferase
   CoA + 3 dehydrocarnitine coenzyme A ⇌ Acetyl-CoA + Glycine betaine coenzyme A  (cytosol)
   Genes: JKJGDJ_01852 or JKJGDJ_04792

7. Glycine betaine CoA thioesterase
   Glycine betaine coenzyme A + H2O → CoA + Glycine betaine + H+  (cytosol)

8. Gamma glutamyl delta amino valeric acid hydrolase
   Gamma glutamyl gamma delta Aminovalerate acid + H2O → 5-Aminopentanoate + L-Glutamate  (cytosol)
   Genes: JKJGDJ_00317

9. Gamma glutamyl cadaverine synthase
   1,5-Diaminopentane + ATP + L-Glutamate → ADP + Gamma glutamyl cadaverine synthase + H+ + Phosphate  (cytosol)
   Genes: JKJGDJ_00319

10. Gamma glutamyl cadaverine oxidase
   Gamma glutamyl cadaverine synthase + H2O + O2 → Gamma glutamyl delta Aminopentanal + Hydrogen peroxide + Ammonium  (cytosol)
   Genes: JKJGDJ_00315 or JKJGDJ_00320

11. Gamma glutamyl delta aminovalerate dehydrogenase
   Gamma glutamyl delta Aminopentanal + H2O + NAD+ ⇌ Gamma glutamyl gamma delta Aminovalerate acid + 2 H+ + NADH  (cytosol)
   Genes: JKJGDJ_00316

12. Gamma glutamyl diaminopropane synthase
   1 3 Diaminopropane + ATP + L-Glutamate → ADP + Gamma glutamyl diaminopropane + H+ + Phosphate  (cytosol)
   Genes: JKJGDJ_00319

13. Gamma glutamyl diaminopropane oxidase
   Gamma glutamyl diaminopropane + H2O + O2 → Gamma glutamyl beta Aminopropion aldehyde + Hydrogen peroxide + Ammonium  (cytosol)

14. Gamma glutamyl beta aminopropionate dehydrogenase
   Gamma glutamyl beta Aminopropion aldehyde + H2O + NAD+ ⇌ Gamma glutamyl gamma beta Aminopropionate + 2 H+ + NADH  (cytosol)
   Genes: JKJGDJ_00316

15. Gamma glutamyl beta aminopropionic acid hydrolase
   Gamma glutamyl gamma beta Aminopropionate + H2O → Beta-Alanine + L-Glutamate  (cytosol)
   Genes: JKJGDJ_00317

16. Gamma glutamyl spermidine synthase
   ATP + L-Glutamate + Spermidine → ADP + Gamma glutamyl spermidine + H+ + Phosphate  (cytosol)
   Genes: JKJGDJ_00319

17. Gamma glutamyl spermidine oxidase
   Gamma glutamyl spermidine + H2O + O2 → 1 3 Diaminopropane + Gamma-glutamyl-gamma-butyraldehyde + Hydrogen peroxide  (cytosol)
   Genes: JKJGDJ_00315 or JKJGDJ_00320

18. Gamma glutamyl gamma aminobutyric acid dehydrogenase
   Gamma-glutamyl-gamma-butyraldehyde + H2O + NAD+ ⇌ Gamma-glutamyl-gamma aminobutyric acid + 2 H+ + NADH  (cytosol)
   Genes: JKJGDJ_00316

Genes: JKJGDJ_01934, JKJGDJ_00896, JKJGDJ_00317, JKJGDJ_00316, JKJGDJ_00315, JKJGDJ_00320, JKJGDJ_00319, JKJGDJ_01852, JKJGDJ_04792

Subsystem: Alternate Carbon and Nitrogen source, Amines and Polyamines Metabolism